Gut microbiome atlas model msp_0458: Pyrimidine metabolism
Organism: Catenibacterium mitsuokai (metagenomic species pangenome msp_0458)
39 reactions.
The model file names no subsystems; reactions are grouped by the subsystem or pathway that their identifiers have in BiGG, VMH, KEGG or MetaCyc, so a group may be only a fragment of its pathway.

reaction | equation | compartment | EC | gene rule | PMID
rxn00363: Cytidine-5'-monophosphate phosphohydrolase | H2O + CMP → Phosphate + H+ + Cytidine | cytosol | 3.1.3.5, 3.1.3.5 | - | -
rxn00365: ATP:cytidine 5'-phosphotransferase | ATP + Cytidine → ADP + CMP | cytosol | 2.7.1.48 | - | -
rxn00368: UTP:cytidine 5'-phosphotransferase | UTP + Cytidine → UDP + CMP | cytosol | 2.7.1.48 | - | -
rxn00369: GTP:cytidine 5'-phosphotransferase | GTP + Cytidine → GDP + CMP | cytosol | 2.7.1.48 | - | -
rxn00707: ITP:cytidine 5'-phosphotransferase | ITP + Cytidine → CMP + IDP | cytosol | 2.7.1.48 | - | -
rxn01368: Cytidine aminohydrolase | H2O + H+ + Cytidine → NH3 + Uridine | cytosol | 3.5.4.5 | - | -
rxn00709: ATP:uridine 5'-phosphotransferase | ATP + Uridine → ADP + UMP | cytosol | 2.7.1.48 | - | -
rxn00119: ATP:nucleoside-phosphate phosphotransferase | ATP + UMP ⇌ ADP + UDP | cytosol | 2.7.4.4, 2.7.4.14, 2.7.4.22, 2.7.4.- | - | -
rxn00708: Uridine 5'-monophosphate phosphohydrolase | H2O + UMP → Phosphate + H+ + Uridine | cytosol | 3.1.3.5, 3.1.3.5 | - | -
rxn00712: UTP:uridine 5'-phosphotransferase | UTP + Uridine → UDP + UMP | cytosol | 2.7.1.48 | - | -
rxn00710: Orotidine-5'-phosphate carboxy-lyase | H+ + Orotidylic acid ⇌ CO2 + UMP | cytosol | 4.1.1.23 | - | -
rxn00713: GTP:uridine 5'-phosphotransferase | GTP + Uridine → GDP + UMP | cytosol | 2.7.1.48 | - | -
rxn00715: ITP:uridine 5'-phosphotransferase | ITP + Uridine → IDP + UMP | cytosol | 2.7.1.48 | - | -
rxn01366: Uridine:orthophosphate ribosyltransferase | Phosphate + H+ + Uridine ⇌ Uracil + Ribose 1-phosphate | cytosol | 2.4.2.2, 2.4.2.3 | - | -
rxn00711: UMP:pyrophosphate phosphoribosyltransferase | Uracil + PRPP → PPi + UMP | cytosol | 2.4.2.9 | - | -
rxn01799: deoxyuridine:orthophosphate 2-deoxy-D-ribosyltransferase | Phosphate + H+ + Deoxyuridine ⇌ Uracil + deoxyribose-1-phosphate | cytosol | 2.4.2.1, 2.4.2.4, 2.4.2.23, 2.4.2.2 | - | -
rxn01146: Thymidine:orthophosphate deoxyribosyltransferase | Phosphate + H+ + Thymidine ⇌ Thymine + deoxyribose-1-phosphate | cytosol | 2.4.2.4 | - | -
rxn01648: Cytidine:orthophosphate alpha-D-ribosyltransferase | Phosphate + H+ + Cytidine ⇌ Cytosine + Ribose 1-phosphate | cytosol | 2.4.2.2 | - | -
rxn01370: dGTP:uridine 5'-phosphotransferase | dGTP + Uridine → UMP + dGDP | cytosol | 2.7.1.48 | - | -
rxn01679: dUTP:uridine 5'-phosphotransferase | Uridine + dUTP → UMP + dUDP | cytosol | 2.7.1.48 | - | -
rxn01517: ATP:dTMP phosphotransferase | ATP + dUMP ⇌ ADP + dUDP | cytosol | 2.7.4.4, 2.7.4.9 | - | -
rxn01510: dGTP:cytidine 5'-phosphotransferase | dGTP + Cytidine → CMP + dGDP | cytosol | 2.7.1.48 | - | -
rxn01706: dUTP:cytidine 5'-phosphotransferase | dUTP + Cytidine → CMP + dUDP | cytosol | 2.7.1.48 | - | -
rxn00364: ATP:CMP phosphotransferase | ATP + CMP ⇌ ADP + CDP | cytosol | 2.7.4.14 | - | -
rxn00414: Carbon-dioxide:L-glutamine amido-ligase (ADP-forming, | H2O + 2 ATP + L-Glutamine + H2CO3 → 2 ADP + Phosphate + L-Glutamate + H+ + Carbamoylphosphate | cytosol | 6.3.5.5 | - | -
rxn01018: Carbamoyl-phosphate:L-aspartate carbamoyltransferase | L-Aspartate + Carbamoylphosphate → Phosphate + 2 H+ + N-Carbamoyl-L-aspartate | cytosol | 2.1.3.2 | - | -
rxn01465: (S)-Dihydroorotate amidohydrolase | H2O + S-Dihydroorotate ⇌ H+ + N-Carbamoyl-L-aspartate | cytosol | 3.5.2.3 | - | -
rxn01361: (S)-Dihydroorotate:(acceptor) oxidoreductase | NADH + H+ + Orotate → NAD + S-Dihydroorotate | cytosol | 1.3.1.14, 1.3.99.11, 1.3.3.2 | - | -
rxn01362: Orotidine-5'-phosphate:pyrophosphate phosphoribosyltransferase | PRPP + Orotate → PPi + Orotidylic acid | cytosol | 2.4.2.10 | - | -
rxn01513: ATP:dTMP phosphotransferase | ATP + dTMP ⇌ ADP + dTDP | cytosol | 2.7.4.12, 2.7.4.9 | - | -
rxn01800: Deoxycytidine aminohydrolase | H2O + H+ + Deoxycytidine → NH3 + Deoxyuridine | cytosol | 3.5.4.14, 3.5.4.5 | - | -
rxn01518: ATP:deoxyuridine 5'-phosphotransferase | ATP + Deoxyuridine → ADP + dUMP | cytosol | 2.7.1.21 | - | -
rxn01521: 5'-nucleotidase (dUMP) | H2O + dUMP → Phosphate + H+ + Deoxyuridine | cytosol | 3.1.3.5, 3.1.3.5 | - | -
rxn05289: TRDR | NADP + trdrd → NADPH + H+ + trdox | cytosol | 1.6.4.5, 1.8.1.9 | - | -
rxn00407: CTP aminohydrolase | H2O + CTP + H+ → NH3 + UTP | cytosol | 3.5.4.13 | - | -
rxn00410: UTP:ammonia ligase(ADP-forming) | ATP + NH3 + UTP ⇌ ADP + Phosphate + CTP + 2 H+ | cytosol | 6.3.4.2 | - | -
rxn00412: UTP:ammonia ligase(ADP-forming) | H2O + ATP + L-Glutamine + UTP → ADP + Phosphate + L-Glutamate + CTP + 2 H+ | cytosol | 6.3.4.2 | - | -
rxn05236: Ribonucleotide reductase: UTP | UTP + trdrd → H2O + dUTP + trdox | cytosol | 1.17.4.2 | - | -
rxn01519: dUTP nucleotidohydrolase | H2O + dUTP → PPi + dUMP | cytosol | 3.6.1.19, 3.6.1.23 | - | -